A. niger genome-scale model (opencobra/cobratoolbox): Reactions with no subsystem
Organism: an organism or community that the file does not name
22 reactions.

reaction | equation | compartment | EC | gene rule | PMID
121359, 54398 | 121359 + 54398 -> 121359:54398 | cytoplasm | - | - | -
125264, 170782 | 125264 + 170782 -> 125264:170782 | cytoplasm | - | - | -
175387, 208283 | 175387 + 208283 -> 175387:208283 | cytoplasm | - | - | -
176118, 176118 | 176118 + 176118 -> 176118:176118 | cytoplasm | - | - | -
189424, 43578, 210021 | 189424 + 43578 + 210021 -> 189424:43578:210021 | cytoplasm | - | - | -
196819, 36183, 171679, 143936, 205564, 205506, 52135, 206792, 128750, 176941, 128642, 55936, 39394, 54460, 190142, 211641, 57188, 40356, 48809, 48810, 55082 | 196819 + 36183 + 171679 + 143936 + 205564 + 205506 + 52135 + 206792 + 128750 + 176941 + 128642 + 55936 + 39394 + 54460 + 190142 + 211641 + 57188 + 40356 + 48809 + 48810 + 55082 -> 196819:36183:171679:143936:205564:205506:52135:206792:128750:176941:128642:55936:39394:54460:190142:211641:57188:40356:48809:48810:55082 | cytoplasm | - | - | -
201642, 201642, 130857, 55637, 40064 | 201642 + 201642 + 130857 + 55637 + 40064 -> 201642:201642:130857:55637:40064 | cytoplasm | - | - | -
205553, 205959, 57369, 177548, 211145 | 205553 + 205959 + 57369 + 177548 + 211145 -> 205553:205959:57369:177548:211145 | cytoplasm | - | - | -
206489, 207204, 213247, 199998, 175806, 209100, 211156 | 206489 + 207204 + 213247 + 199998 + 175806 + 209100 + 211156 -> 206489:207204:213247:199998:175806:209100:211156 | cytoplasm | - | - | -
206569, 173303, 213157, 176678, 179102, 179788, 184522, 185612, 210383, 53636 | 206569 + 173303 + 213157 + 176678 + 179102 + 179788 + 184522 + 185612 + 210383 + 53636 -> 206569:173303:213157:176678:179102:179788:184522:185612:210383:53636 | cytoplasm | - | - | -
206795, 55562, 174046, 207272, 54674, 213396, 55011, 37834, 209689, 208150, 52695, 207707, 56863, 208884, 143222, 208985, 199481, 56704, 201966, 201294 | 206795 + 55562 + 174046 + 207272 + 54674 + 213396 + 55011 + 37834 + 209689 + 208150 + 52695 + 207707 + 56863 + 208884 + 143222 + 208985 + 199481 + 56704 + 201966 + 201294 -> 206795:55562:174046:207272:54674:213396:55011:37834:209689:208150:52695:207707:56863:208884:143222:208985:199481:56704:201966:201294 | cytoplasm | - | - | -
208051, 212289 | 208051 + 212289 -> 208051:212289 | cytoplasm | - | - | -
212646, 54391 | 212646 + 54391 -> 212646:54391 | cytoplasm | - | - | -
212992, 47240 | 212992 + 47240 -> 212992:47240 | cytoplasm | - | - | -
36164, 206061, 196131, 206734, 138230, 128507, 211159, 214565, 204982 | 36164 + 206061 + 196131 + 206734 + 138230 + 128507 + 211159 + 214565 + 204982 -> 36164:206061:196131:206734:138230:128507:211159:214565:204982 | cytoplasm | - | - | -
37709, 47218 | 37709 + 47218 -> 37709:47218 | cytoplasm | - | - | -
47227, 188253, 189622 | 47227 + 188253 + 189622 -> 47227:188253:189622 | cytoplasm | - | - | -
47227, 188253, 189622, 43740 | 47227 + 188253 + 189622 + 43740 -> 47227:188253:189622:43740 | cytoplasm | - | - | -
53338, 53232, 197817 | 53338 + 53232 + 197817 -> 53338:53232:197817 | cytoplasm | - | - | -
53574, 53574, 54890 | 53574 + 53574 + 54890 -> 53574:53574:54890 | cytoplasm | - | - | -
55510, 209315, 125186 | 55510 + 209315 + 125186 -> 55510:209315:125186 | cytoplasm | - | - | -
57102, 56635 | 57102 + 56635 -> 57102:56635 | cytoplasm | - | - | -